One subsystem of iMC1010v2 (hscotthinton/COBRA-Matlab_Metabolic_Modeling_Course), a genome-scale metabolic model of Escherichia coli str. K-12 substr. MG1655: 10 reactions and 9 genes.

1. phosphoribosylpyrophosphate synthetase, EC 2.7.6.1
   ATP + alpha-D-Ribose 5-phosphate <=> AMP + H+ + 5-Phospho-alpha-D-ribose 1-diphosphate  (cytosol)
   Genes: prs
   Note: LOCUS:b1207#ABBREVIATION:prsA#ECNUMBERS:2.7.6.1#

2. ATP phosphoribosyltransferase, EC 2.4.2.17
   ATP + 5-Phospho-alpha-D-ribose 1-diphosphate => Diphosphate + 1-(5-Phosphoribosyl)-ATP  (cytosol)
   Genes: hisG
   Note: LOCUS:b2019#ABBREVIATION:hisG#ECNUMBERS:2.4.2.17#

3. phosphoribosyl-ATP pyrophosphatase, EC 3.6.1.31
   H2O + 1-(5-Phosphoribosyl)-ATP => H+ + Diphosphate + 1-(5-Phosphoribosyl)-AMP  (cytosol)
   Genes: hisI
   Note: LOCUS:b2026#ABBREVIATION:hisI#ECNUMBERS:3.5.4.19,-!-,3.6.1.31#

4. phosphoribosyl-AMP cyclohydrolase, EC 3.5.4.19
   H2O + 1-(5-Phosphoribosyl)-AMP => 1-(5-Phosphoribosyl)-5-[(5-phosphoribosylamino)methylideneamino]imidazole-4-carboxamide  (cytosol)
   Genes: hisI
   Note: LOCUS:b2026#ABBREVIATION:hisI#ECNUMBERS:3.5.4.19,-!-,3.6.1.31#

5. 1-(5-phosphoribosyl)-5-[(5-phosphoribosylamino)methylideneamino)imidazole-4-carboxamide isomerase (irreversible), EC 5.3.1.16
   1-(5-Phosphoribosyl)-5-[(5-phosphoribosylamino)methylideneamino]imidazole-4-carboxamide => 5-[(5-phospho-1-deoxyribulos-1-ylamino)methylideneamino]-1-(5-phosphoribosyl)imidazole-4-carboxamide  (cytosol)
   Genes: hisA
   Note: JLR - added irreversible form of PRMICI

6. Imidazole-glycerol-3-phosphate synthase, EC 2.4.2.-, 4.1.3.-, 4.3.2.
   L-Glutamine + 5-[(5-phospho-1-deoxyribulos-1-ylamino)methylideneamino]-1-(5-phosphoribosyl)imidazole-4-carboxamide => 5-Amino-1-(5-Phospho-D-ribosyl)imidazole-4-carboxamide + D-erythro-1-(Imidazol-4-yl)glycerol 3-phosphate + L-Glutamate + H+  (cytosol)
   Genes: hisH and hisF
   Note: Essential in L-histidine synthesis: No definite EC number assigned: EC 2.4.2.-; HisF cyclase

7. imidazoleglycerol-phosphate dehydratase, EC 4.2.1.19
   D-erythro-1-(Imidazol-4-yl)glycerol 3-phosphate => H2O + 3-(Imidazol-4-yl)-2-oxopropyl phosphate  (cytosol)
   Genes: hisB
   Note: LOCUS:b2022#ABBREVIATION:hisB#ECNUMBERS:3.1.3.15,-!-,4.2.1.19#

8. histidinol-phosphate transaminase, EC 2.6.1.9
   L-Glutamate + 3-(Imidazol-4-yl)-2-oxopropyl phosphate => 2-Oxoglutarate + L-Histidinol phosphate  (cytosol)
   Genes: hisC
   Note: LOCUS:b2021#ABBREVIATION:hisC#ECNUMBERS:2.6.1.9#

9. histidinol-phosphatase, EC 3.1.3.15
   H2O + L-Histidinol phosphate => L-Histidinol + Phosphate  (cytosol)
   Genes: hisB
   Note: LOCUS:b2022#ABBREVIATION:hisB#ECNUMBERS:3.1.3.15,-!-,4.2.1.19#

10. histidinol dehydrogenase, EC 1.1.1.23
   H2O + L-Histidinol + 2 Nicotinamide adenine dinucleotide => 3 H+ + L-Histidine + 2 Nicotinamide adenine dinucleotide - reduced  (cytosol)
   Genes: hisD
   Note: LOCUS:b2020#ABBREVIATION:hisD#ECNUMBERS:1.1.1.23#

Genes: hisG, hisD, hisB, hisC, hisH, hisF, hisI, hisA, prs

Subsystem: Histidine Metabolism